MetaCyc:biotin biosynthesis from 8-amino-7-oxononanoate I in an organism or community that the file does not name
Subsystem of Model Exported from COBRA Toolbox (emilpaulitz/PCM), a genome-scale metabolic model of an organism or community that the file does not name. It holds 3 reactions.

reaction | equation | compartment | EC | gene rule | PMID
R03182: 7,8-diaminononanoate:carbon-dioxide cyclo-ligase | Adenosine 5-triphosphate + 7,8-Diaminononanoate + CO2, carbon dioxide -> Adenosine 5-diphosphate + Orthophosphate + 2 H+, proton + Dethiobiotin | chloroplast | - | - | -
R03231: S-adenosyl-L-methionine:8-amino-7-oxononanoate aminotransferase | 8-Amino-7-oxononanoate + S-Adenosylmethionine -> 7,8-Diaminononanoate + S-Adenosyl-4-methylthio-2-oxobutanoate | chloroplast | - | - | -
R03231_REV: S-adenosyl-L-methionine:8-amino-7-oxononanoate aminotransferase (reversible) | 7,8-Diaminononanoate + S-Adenosyl-4-methylthio-2-oxobutanoate -> 8-Amino-7-oxononanoate + S-Adenosylmethionine | chloroplast | - | - | -